P3_C2 (Mvgnu/glyclact): Glyoxylate Metabolism
Organism: an organism or community that the file does not name
5 reactions and 3 genes.
The model file names no subsystems; reactions are grouped by the subsystem or pathway that their identifiers have in BiGG, VMH, KEGG or MetaCyc, so a group may be only a fragment of its pathway.

reaction | equation | compartment | EC | gene rule | PMID
4HGLSD | L 4 Hydroxyglutamate semialdehyde + H2O + NAD+ <-> L erythro 4 Hydroxyglutamate + 2 H+ + NADH | cytosol | 1.2.1.88 | JDLLKACB_03265 | -
GLYCK: Glycerate kinase | ATP + (R)-Glycerate -> 3-Phospho-D-glycerate + ADP + H+ | cytosol | 2.7.1.31 | JDLLKACB_00864 | -
GLYCLTDx: Glycolate dehydrogenase (NAD) | Glyoxylate + H+ + NADH -> Glycolate + NAD+ | cytosol | 1.1.1.26, 1.1.1.29, 1.1.1.79 | JDLLKACB_00123 | -
GLYCLTDy: Glycolate dehydrogenase (NADP) | Glyoxylate + H+ + NADPH -> Glycolate + NADP+ | cytosol | 1.1.1.79 | JDLLKACB_00123 | -
OXACOAL | ATP + CoA + Oxalate <-> AMP + Oxalyl-CoA + Diphosphate | cytosol | 6.2.1.8 | - | -